Transport, Inner Membrane in Lentilactobacillus parabuchneri
Subsystem of KBase model GCF_001922025.1, a genome-scale metabolic model of Lentilactobacillus parabuchneri. It holds 34 reactions and 56 genes.
The model file names no subsystems; reactions are grouped by the subsystem or pathway that their identifiers have in BiGG, VMH, KEGG or MetaCyc, so a group may be only a fragment of its pathway.

- Phosphoenolpyruvate [cytosol] + GLUM [extracellular space] ⇌ Pyruvate [cytosol] + D-Glucosamine phosphate [cytosol]. D-glucosamine transport via PEP:Pyr PTS, encoded by FAM21731_RS08665.
- Phosphoenolpyruvate [cytosol] + D-Fructose [extracellular space] ⇌ Pyruvate [cytosol] + D-fructose-1-phosphate [cytosol]. D-fructose transport via PEP:Pyr PTS, encoded by FAM21731_RS08665.
- Phosphoenolpyruvate [cytosol] + D-Mannitol [extracellular space] ⇌ Pyruvate [cytosol] + D-mannitol-1-phosphate [cytosol]. mannitol transport via PEP:Pyr PTS, encoded by FAM21731_RS08665.
- Phosphoenolpyruvate [cytosol] + Maltose [extracellular space] ⇌ Pyruvate [cytosol] + maltose-6-phosphate [cytosol]. maltose transport via PEP:Pyr PTS, encoded by FAM21731_RS08665.
- Phosphoenolpyruvate [cytosol] + Sucrose [extracellular space] ⇌ Pyruvate [cytosol] + 6-Phosphosucrose [cytosol]. sucrose transport via PEP:Pyr PTS, encoded by FAM21731_RS08665 and FAM21731_RS05135.
- Phosphoenolpyruvate [cytosol] + Dulcose [extracellular space] ⇌ Pyruvate [cytosol] + Galactitol 1-phosphate [cytosol]. Galactitol transport via PEP:Pyr PTS, encoded by FAM21731_RS08665.
- Phosphoenolpyruvate [cytosol] + N-Acetyl-D-glucosamine [extracellular space] ⇌ Pyruvate [cytosol] + N-Acetyl-D-glucosamine 6-phosphate [cytosol]. N-Acetyl-D-glucosamine transport via PEP:Pyr PTS, encoded by FAM21731_RS08665.
- Phosphoenolpyruvate [cytosol] + Ursin [extracellular space] ⇌ Pyruvate [cytosol] + Arbutin-6P [cytosol]. arbutin transport via PEP:Pyr PTS, encoded by FAM21731_RS08665.
- Phosphoenolpyruvate [cytosol] + Sorbitol [extracellular space] ⇌ Pyruvate [cytosol] + Sorbitol 6-phosphate [cytosol]. D-sorbitol transport via PEP:Pyr PTS, encoded by FAM21731_RS08665.
- Phosphoenolpyruvate [cytosol] + D-Mannose [extracellular space] ⇌ Pyruvate [cytosol] + D-mannose-6-phosphate [cytosol]. D-mannose transport via PEP:Pyr PTS, encoded by FAM21731_RS09445 or (FAM21731_RS09430 and FAM21731_RS08665 and FAM21731_RS09440 and FAM21731_RS09435).
- D-Glucose [extracellular space] + Phosphoenolpyruvate [cytosol] ⇌ Pyruvate [cytosol] + D-glucose-6-phosphate [cytosol]. D-glucose transport via PEP:Pyr PTS, encoded by FAM21731_RS08665.
- Phosphoenolpyruvate [cytosol] + TRHL [extracellular space] ⇌ Pyruvate [cytosol] + Trehalose 6-phosphate [cytosol]. trehalose transport via PEP:Pyr PTS, encoded by FAM21731_RS08665.
- H2O [cytosol] + ATP [cytosol] + Glycerol-3-phosphate [extracellular space] → ADP [cytosol] + Phosphate [cytosol] + H+ [cytosol] + Glycerol-3-phosphate [cytosol]. ATP phosphohydrolase (glycerol-3-phosphate-importing) (EC 3.6.3.20, 7.6.2.j), encoded by FAM21731_RS04145 or FAM21731_RS04130 or FAM21731_RS04135 or FAM21731_RS04140.
- L-Glutamate [extracellular space] + Na+ [extracellular space] ⇌ L-Glutamate [cytosol] + Na+ [cytosol]. Na+/glutamate symport, encoded by FAM21731_RS05870.
- H2O [cytosol] + ATP [cytosol] + L-Leucine [extracellular space] → ADP [cytosol] + Phosphate [cytosol] + H+ [cytosol] + L-Leucine [cytosol]. nonpolar-amino-acid-transporting ATPase (EC 3.6.3.22), encoded by FAM21731_RS07200 or FAM21731_RS07180 or FAM21731_RS07190 or FAM21731_RS07195 or FAM21731_RS07185.
- H+ [extracellular space] + L-Arabinose [extracellular space] ⇌ H+ [cytosol] + L-Arabinose [cytosol]. L-arabinose transport via proton symport, encoded by FAM21731_RS03950 and FAM21731_RS06290.
- H+ [extracellular space] + GLCN [extracellular space] ⇌ H+ [cytosol] + GLCN [cytosol]. D-gluconate transport via proton symport, reversible, encoded by FAM21731_RS08525 and FAM21731_RS04430.
- L-Arginine [extracellular space] + Ornithine [cytosol] ⇌ L-Arginine [cytosol] + Ornithine [extracellular space]. arginine/ornithine antiporter, encoded by FAM21731_RS04360 and FAM21731_RS02325 and FAM21731_RS04250 and FAM21731_RS02415 and FAM21731_RS10280 and FAM21731_RS04245 and FAM21731_RS07430.
- H2O [cytosol] + ATP [cytosol] + L-Methionine [extracellular space] → ADP [cytosol] + Phosphate [cytosol] + L-Methionine [cytosol] + H+ [cytosol]. nonpolar-amino-acid-transporting ATPase (EC 3.6.3.22), encoded by FAM21731_RS00075 and FAM21731_RS07175 and FAM21731_RS00080 and FAM21731_RS07170.
- H+ [extracellular space] + 2-keto-3-deoxygluconate [extracellular space] ⇌ H+ [cytosol] + 2-keto-3-deoxygluconate [cytosol]. 2-dehydro-3-deoxy-D-gluconate transport via proton symport, reversible, encoded by FAM21731_RS04400.
- H2O [cytosol] + ATP [cytosol] + Spermidine [extracellular space] → ADP [cytosol] + Phosphate [cytosol] + H+ [cytosol] + Spermidine [cytosol]. spermidine transport via ABC system (EC 3.6.3.31), encoded by FAM21731_RS06900 and FAM21731_RS06905 and FAM21731_RS06910 and FAM21731_RS06915.
- H+ [extracellular space] + Xylose [extracellular space] ⇌ H+ [cytosol] + Xylose [cytosol]. D-xylose transport in via proton symport, encoded by (FAM21731_RS03950 and FAM21731_RS06290) or (FAM21731_RS02785 and FAM21731_RS07525).
- H2O [cytosol] + ATP [cytosol] + D-Methionine [extracellular space] → ADP [cytosol] + Phosphate [cytosol] + H+ [cytosol] + D-Methionine [cytosol]. D-methionine transport via ABC system (EC 7.4.2.j), encoded by FAM21731_RS00080 and FAM21731_RS00075 and FAM21731_RS07175 and FAM21731_RS07170.
- H2O [cytosol] + ATP [cytosol] + Putrescine [extracellular space] → ADP [cytosol] + Phosphate [cytosol] + H+ [cytosol] + Putrescine [cytosol]. putrescine transport via ABC system (EC 3.6.3.31), encoded by FAM21731_RS06900 and FAM21731_RS06905 and FAM21731_RS06910 and FAM21731_RS06915.
- H+ [extracellular space] + Galactose [extracellular space] ⇌ H+ [cytosol] + Galactose [cytosol]. D-galactose transport in via proton symport, encoded by (FAM21731_RS03950 and FAM21731_RS06290) or FAM21731_RS04515.
- H2O [cytosol] + ATP [cytosol] + BET [extracellular space] → ADP [cytosol] + Phosphate [cytosol] + H+ [cytosol] + BET [cytosol]. Glycine betaine transport via ABC system (EC 3.A.1.12.-), encoded by (FAM21731_RS08405 and FAM21731_RS08410) or FAM21731_RS06745 or FAM21731_RS06750 or FAM21731_RS08405.
- H2O [cytosol] + ATP [cytosol] + L-Proline [extracellular space] → ADP [cytosol] + Phosphate [cytosol] + H+ [cytosol] + L-Proline [cytosol]. nonpolar-amino-acid-transporting ATPase (EC 3.6.3.22), encoded by FAM21731_RS06745 or FAM21731_RS06750.
- Mn2+ [extracellular space] + H+ [extracellular space] → Mn2+ [cytosol] + H+ [cytosol]. manganese transport in via proton symport (EC 2.A.55.-.-), encoded by FAM21731_RS03005 and FAM21731_RS12500 and FAM21731_RS03995 and FAM21731_RS01655 and FAM21731_RS04085.
- H2O [cytosol] + ATP [cytosol] + D-Ribose [extracellular space] → ADP [cytosol] + Phosphate [cytosol] + H+ [cytosol] + D-Ribose [cytosol]. monosaccharide-transporting ATPase (EC 3.6.3.17), encoded by FAM21731_RS04510.
- H2O [cytosol] + ATP [cytosol] + crotonobetaine [extracellular space] → ADP [cytosol] + Phosphate [cytosol] + H+ [cytosol] + crotonobetaine [cytosol]. Crotono-betaine ABC transport, encoded by FAM21731_RS08405 and FAM21731_RS08410.
- H2O [cytosol] + ATP [cytosol] + L-Isoleucine [extracellular space] → ADP [cytosol] + Phosphate [cytosol] + H+ [cytosol] + L-Isoleucine [cytosol]. nonpolar-amino-acid-transporting ATPase (EC 3.6.3.22), encoded by FAM21731_RS07200 or FAM21731_RS07180 or FAM21731_RS07190 or FAM21731_RS07195 or FAM21731_RS07185.
- H2O [cytosol] + ATP [cytosol] + L-Glutamine [extracellular space] → ADP [cytosol] + Phosphate [cytosol] + L-Glutamine [cytosol] + H+ [cytosol]. ATP phosphohydrolase (polar-amino-acid-importing) (EC 3.6.3.21, 7.4.2.1), encoded by FAM21731_RS07635 and FAM21731_RS00555 and FAM21731_RS07640 and FAM21731_RS07625 and FAM21731_RS07630.
- H2O [cytosol] + ATP [cytosol] + L-Valine [extracellular space] → ADP [cytosol] + Phosphate [cytosol] + H+ [cytosol] + L-Valine [cytosol]. nonpolar-amino-acid-transporting ATPase (EC 3.6.3.22), encoded by FAM21731_RS07200 or FAM21731_RS07180 or FAM21731_RS07190 or FAM21731_RS07195 or FAM21731_RS07185.
- H2O [cytosol] + ATP [cytosol] + Thiamin [extracellular space] → ADP [cytosol] + Phosphate [cytosol] + H+ [cytosol] + Thiamin [cytosol]. thiamine transport via ABC system (EC 7.6.2.p), encoded by FAM21731_RS06960 and FAM21731_RS06955.